Metabolic pathways - Lacticaseibacillus casei 12A (part 3 of 5)
KEGG pathway lcx01100
Organism: Lacticaseibacillus casei 12A (Prokaryotes > Bacteria > Bacilli > Lacticaseibacillus)
Projected from a reference pathway through KEGG orthologs, so not all of it need apply to this organism.

[Further reactions]
  5-Oxopentanoate <=> Glutarate. 5-Oxopentanoate + NAD+ + H2O <=> Glutarate + NADH + H+ (R02401, EC 1.2.1.20). Catalysed by succinate-semialdehyde dehydrogenase / glutarate-semialdehyde dehydrogenase: LCA12A_1798.
  L-2-Aminoadipate <=> 2-Oxoadipate. L-2-Aminoadipate + 2-Oxoglutarate <=> 2-Oxoadipate + L-Glutamate (R01939, EC 2.6.1.39). Catalysed by 2-aminoadipate transaminase: LCA12A_0314.
  L-Glutamate <=> L-Glutamyl-tRNA(Glu). tRNA(Glu) + L-Glutamate + ATP <=> L-Glutamyl-tRNA(Glu) + Diphosphate + AMP (R05578, EC 6.1.1.24). Catalysed by nondiscriminating glutamyl-tRNA synthetase: LCA12A_1836.
  Coproporphyrinogen III <=> Protoporphyrinogen IX. Coproporphyrinogen III + 2 S-Adenosyl-L-methionine <=> Protoporphyrinogen IX + 2 CO2 + 2 L-Methionine + 2 5'-Deoxyadenosine (R06895, EC 1.3.98.3). Catalysed by oxygen-independent coproporphyrinogen III oxidase: LCA12A_0893.
  Protoporphyrin <=> Heme. Protoporphyrin + Fe2+ <=> Heme + 2 H+ (R00310, EC 4.98.1.1). Catalysed by protoporphyrin/coproporphyrin ferrochelatase: LCA12A_2113.
  2-Phosphoglycolate <=> Glycolate. 2-Phosphoglycolate + H2O <=> Glycolate + Orthophosphate (R01334, EC 3.1.3.18). Catalysed by phosphoglycolate phosphatase: LCA12A_1780.
  Glycolate + Oxygen <=> Glyoxylate + Hydrogen peroxide (R00475, EC 1.1.3.15). Catalysed by glycolate dehydrogenase FAD-linked subunit: LCA12A_1833.
  Glyoxylate + L-Glutamate <=> 2-Oxoglutarate + Glycine. Glycine + 2-Oxoglutarate <=> Glyoxylate + L-Glutamate (R00372, EC 2.6.1.-). Catalysed by 2-aminoadipate transaminase: LCA12A_0314.
  Glyoxylate <=> Glycine. L-Alanine + Glyoxylate <=> Pyruvate + Glycine (R00369, EC 2.6.1.-). Catalysed by 2-aminoadipate transaminase: LCA12A_0314.
  Glycine <=> Ammonia. Glycine + Tetrahydrofolate + NAD+ <=> 5,10-Methylenetetrahydrofolate + Ammonia + CO2 + NADH + H+ (R01221, EC 1.4.1.27). Catalysed by dihydrolipoyl dehydrogenase: LCA12A_1510, LCA12A_1640.
  Uridine <=> alpha-D-Ribose 1-phosphate. Uridine + Orthophosphate <=> Uracil + alpha-D-Ribose 1-phosphate (R01876, EC 2.4.2.2). Catalysed by pyrimidine-nucleoside phosphorylase: LCA12A_0739.
  D-Ribulose 1-phosphate <=> Glycerone phosphate. D-Ribulose 1-phosphate <=> Glycerone phosphate + Glycolaldehyde (R12696, EC 4.1.2.17). Catalysed by L-fuculose-phosphate aldolase: LCA12A_0340.
  Riboflavin <=> FMN. ATP + Riboflavin <=> ADP + FMN (R00549, EC 2.7.1.26). Catalysed by riboflavin kinase / FMN adenylyltransferase: LCA12A_0894.
  FMN <=> FAD. ATP + FMN <=> Diphosphate + FAD (R00161, EC 2.7.7.2). Catalysed by riboflavin kinase / FMN adenylyltransferase: LCA12A_0894.
  Adenylyl-[sulfur-carrier protein] <=> Thiocarboxy-[sulfur-carrier protein]. [Enzyme]-S-sulfanylcysteine + Adenylyl-[sulfur-carrier protein] + Reduced acceptor <=> AMP + Thiocarboxy-[sulfur-carrier protein] + [Enzyme]-cysteine + Acceptor (R07461, EC 2.8.1.4). Catalysed by tRNA uracil 4-sulfurtransferase: LCA12A_1452.
  4-Amino-5-hydroxymethyl-2-methylpyrimidine diphosphate + 2-(2-Carboxy-4-methylthiazol-5-yl)ethyl phosphate <=> Thiamin monophosphate. 4-Amino-5-hydroxymethyl-2-methylpyrimidine diphosphate + 2-(2-Carboxy-4-methylthiazol-5-yl)ethyl phosphate <=> Thiamin monophosphate + Diphosphate + CO2 (R10712, EC 2.5.1.3). Catalysed by thiamine-phosphate pyrophosphorylase: LCA12A_2557.
  1,4-Dihydroxy-2-naphthoate + all-trans-Polyprenyl diphosphate <=> Demethylmenaquinol. all-trans-Polyprenyl diphosphate + 1,4-Dihydroxy-2-naphthoate <=> Demethylmenaquinol + Diphosphate + CO2 (R10757, EC 2.5.1.74). Catalysed by 1,4-dihydroxy-2-naphthoate polyprenyltransferase: LCA12A_0706, LCA12A_1814.
  Xylitol <=> D-Xylulose. Xylitol + NAD+ <=> D-Xylulose + NADH + H+ (R01896, EC 1.1.1.14). Catalysed by L-iditol 2-dehydrogenase: LCA12A_0453.
  N-Succinyl-LL-2,6-diaminoheptanedioate <=> LL-2,6-Diaminoheptanedioate. N-Succinyl-LL-2,6-diaminoheptanedioate + H2O <=> Succinate + LL-2,6-Diaminoheptanedioate (R02734, EC 3.5.1.18). Catalysed by succinyl-diaminopimelate desuccinylase: LCA12A_0120, LCA12A_1391.
  Cob(II)yrinate a,c diamide <=> Adenosyl cobyrinate a,c diamide. 2 ATP + 2 Cob(II)yrinate a,c diamide + [Reduced NADPH---hemoprotein reductase] <=> 2 Triphosphate + 2 Adenosyl cobyrinate a,c diamide + [Oxidized NADPH---hemoprotein reductase] (R12184, EC 2.5.1.17). Catalysed by cob(I)alamin adenosyltransferase: LCA12A_1804.
  Coproporphyrin III <=> Fe-coproporphyrin III. Fe-coproporphyrin III + 2 H+ <=> Coproporphyrin III + Fe2+ (R11329, EC 4.99.1.9). Catalysed by protoporphyrin/coproporphyrin ferrochelatase: LCA12A_2113.
  Nicotinate D-ribonucleotide <=> Deamino-NAD+. ATP + Nicotinate D-ribonucleotide <=> Diphosphate + Deamino-NAD+ (R03005, EC 2.7.7.18). Catalysed by nicotinate-nucleotide adenylyltransferase: LCA12A_0021.
  Deamino-NAD+ <=> NAD+. ATP + Deamino-NAD+ + Ammonia <=> AMP + Diphosphate + NAD+ (R00189, EC 6.3.1.5). Catalysed by NAD+ synthase: LCA12A_0130.
  L-Leucine <=> 4-Methyl-2-oxopentanoate. L-Leucine + 2-Oxoglutarate <=> 4-Methyl-2-oxopentanoate + L-Glutamate (R01090, EC 2.6.1.42). Catalysed by branched-chain amino acid aminotransferase: LCA12A_1674.
  4-Methyl-2-oxopentanoate + Thiamin diphosphate <=> 3-Methyl-1-hydroxybutyl-ThPP + CO2 (R07601, EC 1.2.4.4). Catalysed by 2-oxoisovalerate dehydrogenase E1 component subunit alpha: LCA12A_1639; 2-oxoisovalerate dehydrogenase E1 component subunit beta: LCA12A_1638.
  3-Methyl-1-hydroxybutyl-ThPP + Enzyme N6-(lipoyl)lysine <=> [Dihydrolipoyllysine-residue (2-methylpropanoyl)transferase] S-(3-methylbutanoyl)dihydrolipoyllysine + Thiamin diphosphate (R07602, EC 1.2.4.4). Catalysed by 2-oxoisovalerate dehydrogenase E1 component subunit alpha: LCA12A_1639; 2-oxoisovalerate dehydrogenase E1 component subunit beta: LCA12A_1638.
  [Dihydrolipoyllysine-residue (2-methylpropanoyl)transferase] S-(3-methylbutanoyl)dihydrolipoyllysine <=> 3-Methylbutanoyl-CoA + Enzyme N6-(dihydrolipoyl)lysine. 3-Methylbutanoyl-CoA + Enzyme N6-(dihydrolipoyl)lysine <=> CoA + [Dihydrolipoyllysine-residue (2-methylpropanoyl)transferase] S-(3-methylbutanoyl)dihydrolipoyllysine (R04097, EC 2.3.1.168). Catalysed by 2-oxoisovalerate dehydrogenase E2 component (dihydrolipoyl transacylase): LCA12A_1637.
  Enzyme N6-(dihydrolipoyl)lysine <=> Enzyme N6-(lipoyl)lysine. Enzyme N6-(dihydrolipoyl)lysine + NAD+ <=> Enzyme N6-(lipoyl)lysine + NADH + H+ (R07618, EC 1.8.1.4). Catalysed by dihydrolipoyl dehydrogenase: LCA12A_1510, LCA12A_1640.
  D-Fructose 6-phosphate <=> D-Mannose 6-phosphate. D-Mannose 6-phosphate <=> D-Fructose 6-phosphate (R00772, EC 5.3.1.8). Catalysed by mannose-6-phosphate isomerase: LCA12A_2524.
  4-(Cytidine 5'-diphospho)-2-C-methyl-D-erythritol <=> 2-Phospho-4-(cytidine 5'-diphospho)-2-C-methyl-D-erythritol. 4-(Cytidine 5'-diphospho)-2-C-methyl-D-erythritol + ATP <=> 2-Phospho-4-(cytidine 5'-diphospho)-2-C-methyl-D-erythritol + ADP (R05634, EC 2.7.1.148). Catalysed by 4-diphosphocytidyl-2-C-methyl-D-erythritol kinase: LCA12A_0261.
  Anthraniloyl-CoA <=> 2-Methylquinolin-4-ol. Anthraniloyl-CoA + 2 Malonyl-CoA <=> 2-Methylquinolin-4-ol + 3 CO2 + 3 CoA (R12049, EC 2.3.1.-). Catalysed by acyl carrier protein: LCA12A_1269, LCA12A_2672.
  Indoleglycerol phosphate <=> Indole. Indoleglycerol phosphate <=> Indole + D-Glyceraldehyde 3-phosphate (R02340, EC 4.2.1.20). Catalysed by tryptophan synthase alpha chain: LCA12A_1019; tryptophan synthase beta chain: LCA12A_1020.
  2-Dehydropantoate <=> (R)-Pantoate. (R)-Pantoate + NADP+ <=> 2-Dehydropantoate + NADPH + H+ (R02472, EC 1.1.1.169). Catalysed by 2-dehydropantoate 2-reductase: LCA12A_1636.
  5,10-Methylenetetrahydrofolate <=> 5-Methyltetrahydrofolate. 5-Methyltetrahydrofolate + NAD+ <=> 5,10-Methylenetetrahydrofolate + NADH + H+ (R07168, EC 1.5.1.54). Catalysed by methylenetetrahydrofolate reductase (NADH): LCA12A_2621.
  D-Galactonate <=> 2-Dehydro-3-deoxy-D-galactonate. D-Galactonate <=> 2-Dehydro-3-deoxy-D-galactonate + H2O (R03033, EC 4.2.1.6). Catalysed by galactonate dehydratase: LCA12A_0325.
  Adenosine <=> Inosine. Adenosine + H2O <=> Inosine + Ammonia (R01560, EC 3.5.4.4). Catalysed by adenosine deaminase: LCA12A_0740.
  Inosine <=> Hypoxanthine. Inosine + Orthophosphate <=> Hypoxanthine + alpha-D-Ribose 1-phosphate (R01863, EC 2.4.2.1). Catalysed by purine-nucleoside phosphorylase: LCA12A_2512.
  Thiamin monophosphate <=> Thiamine. Thiamin monophosphate + H2O <=> Thiamine + Orthophosphate (R02135, EC 3.1.3.100). Catalysed by ribosome biogenesis GTPase / thiamine phosphate phosphatase: LCA12A_1261.
  Thiamine <=> Thiamin diphosphate. ATP + Thiamine <=> AMP + Thiamin diphosphate (R00619, EC 2.7.6.2). Catalysed by thiamine pyrophosphokinase: LCA12A_1263.
  L-Threonine <=> 2-Oxobutanoate. L-Threonine <=> 2-Oxobutanoate + Ammonia (R00996, EC 4.3.1.19). Catalysed by threonine dehydratase: LCA12A_0716.
  (Gal)1 (GlcNAc)2 (S)1 <=> (Gal)1 (GlcNAc)1 (S)1. G13074 + H2O <=> G01391 + N-Acetyl-D-glucosamine (R07809, EC 3.2.1.52). Catalysed by hexosaminidase: LCA12A_2523.
  (Gal)1 (GlcNAc)2 (S)2 <=> (Gal)1 (GlcNAc)1 (S)1. G13073 + H2O <=> G01391 + N-Acetyl-D-glucosamine 6-sulfate (R07810, EC 3.2.1.52). Catalysed by hexosaminidase: LCA12A_2523.
  L-Tyrosine <=> 3-(4-Hydroxyphenyl)pyruvate. L-Tyrosine + 2-Oxoglutarate <=> 3-(4-Hydroxyphenyl)pyruvate + L-Glutamate (R00734, EC 2.6.1.9). Catalysed by histidinol-phosphate aminotransferase: LCA12A_1620, LCA12A_1630.
  L-Serine <=> Pyruvate. L-Serine <=> Pyruvate + Ammonia (R00220, EC 4.3.1.17, 4.3.1.19). Catalysed by L-serine dehydratase: LCA12A_1412, LCA12A_1413; threonine dehydratase: LCA12A_0716.
  dTDP-glucose <=> dTDP-4-oxo-6-deoxy-D-glucose. dTDP-glucose <=> dTDP-4-oxo-6-deoxy-D-glucose + H2O (R06513, EC 4.2.1.46). Catalysed by dTDP-glucose 4,6-dehydratase: LCA12A_0166.
  L-Glutamate + L-Cysteine <=> gamma-L-Glutamyl-L-cysteine. ATP + L-Glutamate + L-Cysteine <=> ADP + Orthophosphate + gamma-L-Glutamyl-L-cysteine (R00894, EC 6.3.2.2). Catalysed by glutamate---cysteine ligase: LCA12A_1409.
  1D-myo-Inositol 3-phosphate <=> myo-Inositol. 1D-myo-Inositol 3-phosphate + H2O <=> myo-Inositol + Orthophosphate (R01187, EC 3.1.3.25). Catalysed by myo-inositol-1(or 4)-monophosphatase: LCA12A_1513.
  D-Ribulose 5-phosphate <=> D-Arabinose 5-phosphate. D-Arabinose 5-phosphate <=> D-Ribulose 5-phosphate (R01530, EC 5.3.1.13). Catalysed by arabinose-5-phosphate isomerase: LCA12A_0399.
  Dihydrolipoylprotein <=> Lipoylprotein. Dihydrolipoylprotein + NAD+ <=> Lipoylprotein + NADH + H+ (R03815, EC 1.8.1.4). Catalysed by dihydrolipoyl dehydrogenase: LCA12A_1510, LCA12A_1640.
  2-Oxo-2,3-dihydrofuran-5-acetate <=> 3-Oxoadipate. 2-Oxo-2,3-dihydrofuran-5-acetate + H2O <=> 3-Oxoadipate (R02991, EC 3.1.1.24). Catalysed by 3-oxoadipate enol-lactonase: LCA12A_2590.
  1-Acyl-sn-glycerol 3-phosphate <=> Phosphatidate. Phosphatidate + CoA <=> 1-Acyl-sn-glycerol 3-phosphate + Acyl-CoA (R02241, EC 2.3.1.51). Catalysed by 1-acyl-sn-glycerol-3-phosphate acyltransferase: LCA12A_1295.
  (S)-1-Pyrroline-5-carboxylate <=> L-Proline. L-Proline + NAD+ <=> (S)-1-Pyrroline-5-carboxylate + NADH + H+ (R01248, EC 1.5.1.2). Catalysed by pyrroline-5-carboxylate reductase: LCA12A_2140.
  Chorismate <=> Prephenate (R01715, EC 5.4.99.5). Catalysed by chorismate mutase: LCA12A_2337.
  Phenylpyruvate <=> L-Phenylalanine. L-Phenylalanine + 2-Oxoglutarate <=> Phenylpyruvate + L-Glutamate (R00694, EC 2.6.1.9). Catalysed by histidinol-phosphate aminotransferase: LCA12A_1620, LCA12A_1630.
  Succinate semialdehyde <=> Succinate. Succinate semialdehyde + NAD+ + H2O <=> Succinate + NADH + H+ (R00713, EC 1.2.1.16). Catalysed by succinate-semialdehyde dehydrogenase / glutarate-semialdehyde dehydrogenase: LCA12A_1798.
  Succinate semialdehyde <=> Succinate. Succinate semialdehyde + NADP+ + H2O <=> Succinate + NADPH + H+ (R00714, EC 1.2.1.16, 1.2.1.79). Catalysed by succinate-semialdehyde dehydrogenase / glutarate-semialdehyde dehydrogenase: LCA12A_1798.
  alpha-D-Glucose 6-phosphate <=> D-Glucose 1-phosphate. D-Glucose 1-phosphate <=> alpha-D-Glucose 6-phosphate (R00959, EC 5.4.2.2). Catalysed by phosphoglucomutase: LCA12A_2237.
  Phosphatidate <=> CDP-diacylglycerol. CTP + Phosphatidate <=> Diphosphate + CDP-diacylglycerol (R01799, EC 2.7.7.41). Catalysed by phosphatidate cytidylyltransferase: LCA12A_2156.
  Dihydrolipoylprotein <=> Enzyme N6-(dihydrolipoyl)lysine. Dihydrolipoylprotein + Lipoyl-carrier protein E2 <=> Glycine cleavage system H + Enzyme N6-(dihydrolipoyl)lysine (R12432, EC 2.3.1.204). Catalysed by lipoyl-[GcvH]:protein N-lipoyltransferase: LCA12A_0245.
  L-Ornithine <=> Putrescine. L-Ornithine <=> Putrescine + CO2 (R00670, EC 4.1.1.17). Catalysed by ornithine decarboxylase: LCA12A_1229.
  UDP-N-acetyl-alpha-D-glucosamine <=> UDP-N-acetyl-D-mannosamine (R00420, EC 5.1.3.14). Catalysed by UDP-N-acetylglucosamine 2-epimerase (non-hydrolysing): LCA12A_2134.
  UDP-alpha-D-galactose <=> UDP-alpha-D-galactofuranose (R00505, EC 5.4.99.9). Catalysed by UDP-galactopyranose mutase: LCA12A_0163.
  D-Ribose 5-phosphate <=> 5-Phospho-alpha-D-ribose 1-diphosphate. ATP + D-Ribose 5-phosphate <=> AMP + 5-Phospho-alpha-D-ribose 1-diphosphate (R01049, EC 2.7.6.1). Catalysed by ribose-phosphate pyrophosphokinase: LCA12A_0254, LCA12A_0591.
  2-Oxoadipate <=> Glutaryl-CoA. 2-Oxoadipate + CoA + NAD+ <=> Glutaryl-CoA + CO2 + NADH + H+ (R01933, EC 1.2.1.-). Catalysed by dihydrolipoyl dehydrogenase: LCA12A_1510, LCA12A_1640.
  Malonyl-[acyl-carrier protein] + Hexadecanoyl-[acp] <=> 3-Oxostearoyl-[acp]. Hexadecanoyl-[acp] + Malonyl-[acyl-carrier protein] <=> 3-Oxostearoyl-[acp] + Acyl-carrier protein + CO2 (R07762, EC 2.3.1.179). Catalysed by 3-oxoacyl-[acyl-carrier-protein] synthase II: LCA12A_2668.
  3-Oxostearoyl-[acp] <=> (3R)-3-Hydroxyoctadecanoyl-[acyl-carrier protein]. 3-Oxostearoyl-[acp] + NADPH + H+ <=> (3R)-3-Hydroxyoctadecanoyl-[acyl-carrier protein] + NADP+ (R07763, EC 1.1.1.100). Catalysed by 3-oxoacyl-[acyl-carrier protein] reductase: LCA12A_0170, LCA12A_2207, LCA12A_2669.
  (3R)-3-Hydroxyoctadecanoyl-[acyl-carrier protein] <=> (2E)-Octadecenoyl-[acp]. (3R)-3-Hydroxyoctadecanoyl-[acyl-carrier protein] <=> (2E)-Octadecenoyl-[acp] + H2O (R07764, EC 2.3.1.-, 4.2.1.-). Catalysed by 3-hydroxyacyl-[acyl-carrier-protein] dehydratase: LCA12A_2666, LCA12A_2676.
  (2E)-Octadecenoyl-[acp] <=> Octadecanoyl-[acyl-carrier protein]. (2E)-Octadecenoyl-[acp] + NADH + H+ <=> Octadecanoyl-[acyl-carrier protein] + NAD+ (R07765, EC 1.3.1.9). Catalysed by enoyl-[acyl-carrier protein] reductase II: LCA12A_2671.
  Octanoic acid <=> [Lipoyl-carrier protein E2]-N6-octanoyl-L-lysine. ATP + Octanoic acid + Lipoyl-carrier protein E2 <=> [Lipoyl-carrier protein E2]-N6-octanoyl-L-lysine + AMP + Diphosphate (R12429, EC 6.3.1.20). Catalysed by lipoate---protein ligase: LCA12A_1666.
  CoA <=> Acyl-carrier protein. CoA + Apo-[acyl-carrier protein] <=> Adenosine 3',5'-bisphosphate + Acyl-carrier protein (R01625, EC 2.7.8.7). Catalysed by holo-[acyl-carrier protein] synthase: LCA12A_0231.
  Propanoyl-CoA <=> Propanoyl phosphate. Propanoyl-CoA + Orthophosphate <=> Propanoyl phosphate + CoA (R00921, EC 2.3.1.8). Catalysed by phosphate acetyltransferase: LCA12A_2287.
  Propanoyl-CoA <=> Enzyme N6-(S-propyldihydrolipoyl)lysine. Propanoyl-CoA + Enzyme N6-(dihydrolipoyl)lysine <=> CoA + Enzyme N6-(S-propyldihydrolipoyl)lysine (R10998, EC 2.3.1.168). Catalysed by 2-oxoisovalerate dehydrogenase E2 component (dihydrolipoyl transacylase): LCA12A_1637.
  Fumarate <=> L-Aspartate. L-Aspartate <=> Fumarate + Ammonia (R00490, EC 4.3.1.1). Catalysed by aspartate ammonia-lyase: LCA12A_0553.
  L-Glutamate <=> L-Glutamine. L-Glutamine + H2O <=> L-Glutamate + Ammonia (R00256, EC 3.5.1.2, 6.3.5.5). Catalysed by carbamoyl-phosphate synthase large subunit: LCA12A_1646; carbamoyl-phosphate synthase small subunit: LCA12A_1647; phosphoribosylformylglycinamidine synthase subunit PurQ / glutaminase: LCA12A_0084.
  2-Oxoglutarate <=> L-Glutamate. 2 L-Glutamate + NADP+ <=> L-Glutamine + 2-Oxoglutarate + NADPH + H+ (R00114, EC 1.4.1.13). Catalysed by glutamate synthase (NADPH) large chain: LCA12A_0226; glutamate synthase (NADPH) small chain: LCA12A_0225.
  Glyoxylate <=> Glycolate. Glycolate + Acceptor <=> Glyoxylate + Reduced acceptor (R00476, EC 1.1.99.14). Catalysed by glycolate dehydrogenase FAD-linked subunit: LCA12A_1833.
  Glycolaldehyde <=> Glycolate. Glycolaldehyde + NAD+ + H2O <=> Glycolate + NADH + H+ (R01333, EC 1.2.1.21). Catalysed by lactaldehyde dehydrogenase / glycolaldehyde dehydrogenase: LCA12A_1925.
  Pyridoxine <=> Pyridoxine phosphate. ATP + Pyridoxine <=> ADP + Pyridoxine phosphate (R01909, EC 2.7.1.35). Catalysed by pyridoxine kinase: LCA12A_2620.
  L-Aspartate <=> D-Aspartate (R00491, EC 5.1.1.13). Catalysed by aspartate racemase: LCA12A_1166.
  Methylglyoxal <=> Pyruvate. Methylglyoxal + NAD+ + H2O <=> Pyruvate + NADH + H+ (R00203, EC 1.2.1.22). Catalysed by lactaldehyde dehydrogenase / glycolaldehyde dehydrogenase: LCA12A_1925.
  Pyruvate <=> Acetyl phosphate. Pyruvate + Orthophosphate + Oxygen <=> Acetyl phosphate + Hydrogen peroxide + CO2 (R00207, EC 1.2.3.3). Catalysed by pyruvate oxidase: LCA12A_0112, LCA12A_0685, LCA12A_2445.
  Acetyl phosphate <=> Acetate. Acetyl phosphate + H2O <=> Acetate + Orthophosphate (R00317, EC 3.6.1.7). Catalysed by acylphosphatase: LCA12A_1206.
  Pyruvate <=> Acetyl-CoA. Pyruvate + CoA + NAD+ <=> Acetyl-CoA + CO2 + NADH + H+ (R00209, EC 1.2.1.104). Catalysed by pyruvate dehydrogenase E1 component subunit alpha: LCA12A_1507; pyruvate dehydrogenase E1 component subunit beta: LCA12A_1508; dihydrolipoyl dehydrogenase: LCA12A_1510, LCA12A_1640; pyruvate dehydrogenase E2 component (dihydrolipoyllysine-residue acetyltransferase): LCA12A_1509.
  Pyruvate <=> Acetyl-CoA. Acetyl-CoA + Formate <=> CoA + Pyruvate (R00212, EC 2.3.1.54). Catalysed by formate C-acetyltransferase: LCA12A_1606.
  Pyruvate <=> (S)-Lactate. (S)-Lactate + NAD+ <=> Pyruvate + NADH + H+ (R00703, EC 1.1.1.27). Catalysed by L-lactate dehydrogenase: LCA12A_0221, LCA12A_0277, LCA12A_2631.
  Pyruvate <=> (R)-Lactate. (R)-Lactate + NAD+ <=> Pyruvate + NADH + H+ (R00704, EC 1.1.1.28). Catalysed by D-lactate dehydrogenase: LCA12A_0699, LCA12A_1079.
  Pyruvate <=> L-Cysteine. L-Cysteine + H2O <=> Hydrogen sulfide + Pyruvate + Ammonia (R00782, EC 4.4.1.13). Catalysed by cysteine-S-conjugate beta-lyase: LCA12A_2484; cysteine-S-conjugate beta-lyase: LCA12A_2183, LCA12A_2540.
  L-Cystine <=> Thiocysteine. L-Cystine + H2O <=> Pyruvate + Ammonia + Thiocysteine (R02408, EC 4.4.1.13). Catalysed by cysteine-S-conjugate beta-lyase: LCA12A_2484; cysteine-S-conjugate beta-lyase: LCA12A_2183, LCA12A_2540.
  D-Alanine <=> D-Alanyl-D-alanine. ATP + 2 D-Alanine <=> ADP + Orthophosphate + D-Alanyl-D-alanine (R01150, EC 6.3.2.4). Catalysed by D-alanine-D-alanine ligase: LCA12A_1077.
  D-Alanine <=> O-D-Alanyl-poly(ribitol phosphate). ATP + D-Alanine + Poly(ribitol phosphate) <=> AMP + Diphosphate + O-D-Alanyl-poly(ribitol phosphate) (R02718, EC 6.1.1.13). Catalysed by D-alanine--poly(phosphoribitol) ligase subunit 1: LCA12A_0796; D-alanine--poly(phosphoribitol) ligase subunit 2: LCA12A_0798.
  3-Sulfino-L-alanine <=> Sulfur dioxide. 3-Sulfino-L-alanine <=> L-Alanine + Sulfur dioxide (R00863, EC 4.1.1.12). Catalysed by aspartate 4-decarboxylase: LCA12A_0440.
  L-Cysteine + [Enzyme]-cysteine <=> [Enzyme]-S-sulfanylcysteine. [Enzyme]-cysteine + L-Cysteine <=> [Enzyme]-S-sulfanylcysteine + L-Alanine (R07460, EC 2.8.1.7). Catalysed by cysteine desulfurase: LCA12A_1451, LCA12A_1492.
  Phosphoenolpyruvate <=> Pyruvate. Nucleoside triphosphate + Pyruvate <=> NDP + Phosphoenolpyruvate (R02320, EC 2.7.1.40). Catalysed by pyruvate kinase: LCA12A_1555.
  Oxaloacetate <=> Pyruvate. Oxaloacetate + 2 Sodium cation <=> Pyruvate + CO2 + 2 Sodium cation (R12212, EC 7.2.4.2). Catalysed by oxaloacetate decarboxylase (Na+ extruding) subunit alpha: LCA12A_2044; carboxybiotin decarboxylase: LCA12A_2051.
  2-Oxoglutarate <=> Succinyl-CoA. 2-Oxoglutarate + CoA + NAD+ <=> Succinyl-CoA + CO2 + NADH + H+ (R08549, EC 1.2.1.105). Catalysed by dihydrolipoyl dehydrogenase: LCA12A_1510, LCA12A_1640.
  D-Glutamate <=> D-Glutamine. D-Glutamine + H2O <=> D-Glutamate + Ammonia (R01579, EC 3.5.1.2). Catalysed by phosphoribosylformylglycinamidine synthase subunit PurQ / glutaminase: LCA12A_0084.
  (S)-Malate <=> (S)-Lactate. (S)-Malate <=> (S)-Lactate + CO2 (R11074, EC 4.1.1.101). Catalysed by malolactic enzyme: LCA12A_1765.
  2-Hydroxy-6-oxoocta-2,4,7-trienoate <=> 3-Vinylcatechol. 3-Vinylcatechol + Oxygen <=> 2-Hydroxy-6-oxoocta-2,4,7-trienoate (R05404, EC 1.13.11.2). Catalysed by catechol 2,3-dioxygenase: LCA12A_1366.
  (S)-3-Hydroxyisobutyrate <=> (S)-Methylmalonate semialdehyde. (S)-3-Hydroxyisobutyrate + NAD+ <=> (S)-Methylmalonate semialdehyde + NADH + H+ (R05066, EC 1.1.1.31). Catalysed by 3-hydroxyisobutyrate dehydrogenase: LCA12A_1188.
  2-Methylpropanoyl-CoA <=> [Dihydrolipoyllysine-residue (2-methylpropanoyl)transferase] S-(2-methylpropanoyl)dihydrolipoyllysine. 2-Methylpropanoyl-CoA + Enzyme N6-(dihydrolipoyl)lysine <=> CoA + [Dihydrolipoyllysine-residue (2-methylpropanoyl)transferase] S-(2-methylpropanoyl)dihydrolipoyllysine (R02662, EC 2.3.1.168). Catalysed by 2-oxoisovalerate dehydrogenase E2 component (dihydrolipoyl transacylase): LCA12A_1637.
  2-Phenylacetamide <=> Phenylacetic acid. 2-Phenylacetamide + H2O <=> Phenylacetic acid + Ammonia (R02540, EC 3.5.1.4). Catalysed by amidase: LCA12A_1802.
  Mandelonitrile <=> Prunasin. Prunasin + H2O <=> Mandelonitrile + D-Glucose (R02558, EC 3.2.1.21). Catalysed by beta-glucosidase: LCA12A_1728.
  Prunasin <=> Amygdalin. Prunasin + D-Glucose <=> Amygdalin + H2O (R02985, EC 3.2.1.21). Catalysed by beta-glucosidase: LCA12A_1728.
  Quercetin <=> Isoquercitrin. Isoquercitrin + H2O <=> Quercetin + beta-D-Glucose (R13065, EC 3.2.1.21). Catalysed by beta-glucosidase: LCA12A_1728.
  Glycerone phosphate <=> 2-Deoxy-5-keto-D-gluconic acid 6-phosphate. 2-Deoxy-5-keto-D-gluconic acid 6-phosphate <=> 3-Oxopropanoate + Glycerone phosphate (R05378, EC 4.1.2.29). Catalysed by 6-phospho-5-dehydro-2-deoxy-D-gluconate aldolase: LCA12A_0448, LCA12A_1178.
  2-Deoxy-5-keto-D-gluconic acid 6-phosphate <=> 2-Deoxy-5-keto-D-gluconic acid. 2-Deoxy-5-keto-D-gluconic acid + ATP <=> 2-Deoxy-5-keto-D-gluconic acid 6-phosphate + ADP (R05661, EC 2.7.1.92). Catalysed by 5-dehydro-2-deoxygluconokinase: LCA12A_1173.
  GTP <=> Guanosine 3'-diphosphate 5'-triphosphate. ATP + GTP <=> AMP + Guanosine 3'-diphosphate 5'-triphosphate (R00429, EC 2.7.6.5). Catalysed by GTP diphosphokinase / guanosine-3',5'-bis(diphosphate) 3'-diphosphatase: LCA12A_0866; GTP pyrophosphokinase: LCA12A_2190.
  Guanosine 3'-diphosphate 5'-triphosphate <=> Guanosine 3',5'-bis(diphosphate). Guanosine 3'-diphosphate 5'-triphosphate + H2O <=> Guanosine 3',5'-bis(diphosphate) + Orthophosphate (R03409, EC 3.6.1.11, 3.6.1.40). Catalysed by exopolyphosphatase / guanosine-5'-triphosphate,3'-diphosphate pyrophosphatase: LCA12A_0284, LCA12A_0286.
  Guanosine 3',5'-bis(diphosphate) <=> GDP. Guanosine 3',5'-bis(diphosphate) + H2O <=> GDP + Diphosphate (R00336, EC 3.1.7.2). Catalysed by GTP diphosphokinase / guanosine-3',5'-bis(diphosphate) 3'-diphosphatase: LCA12A_0866.
  GDP <=> GTP. GTP + Pyruvate <=> GDP + Phosphoenolpyruvate (R00430, EC 2.7.1.40). Catalysed by pyruvate kinase: LCA12A_1555.
  Guanine <=> GMP. GMP + Diphosphate <=> Guanine + 5-Phospho-alpha-D-ribose 1-diphosphate (R01229, EC 2.4.2.22, 2.4.2.8). Catalysed by hypoxanthine phosphoribosyltransferase: LCA12A_0213; xanthine phosphoribosyltransferase: LCA12A_0967.
  Xanthine <=> Xanthosine 5'-phosphate. Xanthosine 5'-phosphate + Diphosphate <=> Xanthine + 5-Phospho-alpha-D-ribose 1-diphosphate (R02142, EC 2.4.2.22, 2.4.2.8). Catalysed by hypoxanthine phosphoribosyltransferase: LCA12A_0213; xanthine phosphoribosyltransferase: LCA12A_0967.
  Xanthosine <=> Xanthine. Xanthosine + Orthophosphate <=> Xanthine + alpha-D-Ribose 1-phosphate (R02297, EC 2.4.2.1). Catalysed by purine-nucleoside phosphorylase: LCA12A_2512.
  GTP <=> dGTP. dGTP + Thioredoxin disulfide + H2O <=> GTP + Thioredoxin (R02020, EC 1.17.4.2). Catalysed by ribonucleoside-triphosphate reductase (thioredoxin): LCA12A_1807.
  Deoxyguanosine <=> Guanine. Deoxyguanosine + Orthophosphate <=> Guanine + 2-Deoxy-D-ribose 1-phosphate (R01969, EC 2.4.2.1). Catalysed by purine-nucleoside phosphorylase: LCA12A_2512.
  GTP <=> dGTP. GTP + Formate <=> dGTP + CO2 + H2O (R11633, EC 1.1.98.6). Catalysed by ribonucleoside-triphosphate reductase (formate): LCA12A_1066.
  Dihydrofolate <=> Folate. Dihydrofolate + NAD+ <=> Folate + NADH + H+ (R02235, EC 1.5.1.3). Catalysed by dihydrofolate reductase: LCA12A_1578.
  Folate <=> Tetrahydrofolate. Tetrahydrofolate + 2 NAD+ <=> Folate + 2 NADH + 2 H+ (R00937, EC 1.5.1.3). Catalysed by dihydrofolate reductase: LCA12A_1578.
  Folinic acid <=> 5,10-Methenyltetrahydrofolate. ATP + Folinic acid + H+ <=> ADP + Orthophosphate + 5,10-Methenyltetrahydrofolate (R02301, EC 6.3.3.2). Catalysed by 5-formyltetrahydrofolate cyclo-ligase: LCA12A_1761.
  Tetrahydrofolate <=> 10-Formyltetrahydrofolate. L-Methionyl-tRNA + 10-Formyltetrahydrofolate <=> Tetrahydrofolate + N-Formylmethionyl-tRNA (R03940, EC 2.1.2.9). Catalysed by methionyl-tRNA formyltransferase: LCA12A_1257.
  Tetrahydrofolate <=> 5,10-Methenyltetrahydrofolate. 5'-Phosphoribosylglycinamide + 5,10-Methenyltetrahydrofolate + H2O <=> 5'-Phosphoribosyl-N-formylglycinamide + Tetrahydrofolate (R04326, EC 2.1.2.2). Catalysed by phosphoribosylglycinamide formyltransferase 1: LCA12A_0080.
  Folate <=> Tetrahydrofolate. Tetrahydrofolate + 2 NADP+ <=> Folate + 2 NADPH + 2 H+ (R00940, EC 1.5.1.3). Catalysed by dihydrofolate reductase: LCA12A_1578.
  Dihydrofolate <=> Folate. Dihydrofolate + NADP+ <=> Folate + NADPH + H+ (R02236, EC 1.5.1.3). Catalysed by dihydrofolate reductase: LCA12A_1578.
  Adenosine <=> Adenine. Adenosine + Orthophosphate <=> Adenine + alpha-D-Ribose 1-phosphate (R01561, EC 2.4.2.1). Catalysed by purine-nucleoside phosphorylase: LCA12A_2512.
  AMP <=> Adenine. AMP + Diphosphate <=> Adenine + 5-Phospho-alpha-D-ribose 1-diphosphate (R00190, EC 2.4.2.7). Catalysed by adenine phosphoribosyltransferase: LCA12A_0882.
  ATP <=> dATP. dATP + Thioredoxin disulfide + H2O <=> ATP + Thioredoxin (R02014, EC 1.17.4.2). Catalysed by ribonucleoside-triphosphate reductase (thioredoxin): LCA12A_1807.
  dATP <=> dADP. dATP + Pyruvate <=> dADP + Phosphoenolpyruvate (R01138, EC 2.7.1.40). Catalysed by pyruvate kinase: LCA12A_1555.
  dADP <=> dAMP. ATP + dAMP <=> ADP + dADP (R01547, EC 2.7.4.3). Catalysed by adenylate kinase: LCA12A_1974.
  Deoxyadenosine <=> Deoxyinosine. Deoxyadenosine + H2O <=> Deoxyinosine + Ammonia (R02556, EC 3.5.4.4). Catalysed by adenosine deaminase: LCA12A_0740.
  Deoxyadenosine <=> Adenine. Deoxyadenosine + Orthophosphate <=> Adenine + 2-Deoxy-D-ribose 1-phosphate (R02557, EC 2.4.2.1). Catalysed by purine-nucleoside phosphorylase: LCA12A_2512.
  ATP <=> dATP. ATP + Formate <=> dATP + CO2 + H2O (R11634, EC 1.1.98.6). Catalysed by ribonucleoside-triphosphate reductase (formate): LCA12A_1066.
